A KEGG organism pathway
Organism: Actinoplanes sp. SE50/110 (Prokaryotes > Bacteria > Actinomycetota > Actinoplanes)
The steps and any description are KEGG's general ones. This genome's genes are matched to them by orthology.

## Reaction sequence 1
(1) D-Glucose 1-phosphate => dTDP-glucose. dTTP + D-Glucose 1-phosphate <=> Diphosphate + dTDP-glucose (R02328, EC 2.7.7.24). Catalysed by glucose-1-phosphate thymidylyltransferase: ACPL_3097, acbA (ACPL_3682).
(2) dTDP-glucose => dTDP-4-oxo-6-deoxy-D-glucose. dTDP-glucose <=> dTDP-4-oxo-6-deoxy-D-glucose + H2O (R06513, EC 4.2.1.46). Catalysed by dTDP-glucose 4,6-dehydratase: rmlB (ACPL_3096), acbB (ACPL_3681).
(3) dTDP-4-oxo-6-deoxy-D-glucose <=> dTDP-4-dehydro-beta-L-rhamnose (R06514, EC 5.1.3.13). Catalysed by dTDP-4-dehydrorhamnose 3,5-epimerase: rmlC (ACPL_3098).
(4) dTDP-4-dehydro-beta-L-rhamnose => dTDP-L-rhamnose. dTDP-L-rhamnose + NADP+ <=> dTDP-4-dehydro-beta-L-rhamnose + NADPH + H+ (R02777, EC 1.1.1.133). Catalysed by dTDP-4-dehydrorhamnose reductase: rmlD (ACPL_3095), ACPL_3183, ACPL_4291.

## Further reactions
- dTDP-6-deoxy-beta-L-talose <=> dTDP-L-rhamnose (R10279, EC 5.1.3.25). Catalysed by dTDP-L-rhamnose 4-epimerase: ACPL_4710.

## Compounds on the reference map, across all species
D-Glucose 1-phosphate; dTDP-4-dehydro-beta-L-rhamnose; dTDP-glucose; dTDP-6-deoxy-beta-L-talose; dTDP-L-rhamnose; dTDP-4-amino-4,6-dideoxy-D-glucose; dTDP-D-glucuronate; dTDP-3,4-dioxo-2,6-dideoxy-D-glucose; dTDP-D-fucose; dTDP-4-dimethylamino-4,6-dideoxy-5-C-methyl-D-allose; dTDP-4-oxo-5-C-methyl-L-rhamnose; dTDP-4-amino-4,6-dideoxy-5-C-methyl-D-allose; dTDP-4-oxo-6-deoxy-D-glucose; dTDP-3-oxo-6-deoxy-D-glucose; dTDP-3-oxo-4,6-dideoxy-D-glucose; dTDP-3-amino-3,4,6-trideoxy-D-glucose; dTDP-D-desosamine; dTDP-6-deoxy-D-allose; dTDP-3-methyl-4-oxo-2,6-dideoxy-L-allose; dTDP-L-mycarose; Maltol; dTDP-L-megosamine; dTDP-L-olivose; dTDP-L-oleandrose; dTDP-4-oxo-2,6-dideoxy-D-glucose; dTDP-3-amino-3,6-dideoxy-D-glucose; dTDP-4-oxo-6-deoxy-D-allose; dTDP-4-oxo-2,6-dideoxy-L-mannose; dTDP-4-oxo-2,6-dideoxy-D-allose; dTDP-D-mycaminose; dTDP-3-amino-2,3,6-trideoxy-4-keto-D-glucose; dTDP-5-dimethyl-L-lyxose; dTDP-3-oxo-2,6-dideoxy-D-glucose; dTDP-2,6-dideoxy-D-kanosamine; dTDP-D-angolosamine; dTDP-4-oxo-2,3,6-trideoxy-D-glucose; dTDP-4-amino-2,3,4,6-tetradeoxy-D-glucose; dTDP-D-forosamine; dTDP-3-methyl-4-oxo-2,6-dideoxy-D-glucose; dTDP-3-amino-3,6-dideoxy-alpha-D-galactopyranose; dTDP-3-dimethylamino-3,6-dideoxy-alpha-D-galactopyranose; dTDP-3-dehydro-6-deoxy-alpha-D-galactopyranose; dTDP-3-acetamido-3,6-dideoxy-alpha-D-galactopyranose; dTDP-alpha-D-fucofuranose; dTDP-3-O-methyl-4-oxo-2,6-dideoxy-L-mannose; dTDP-3-N,N-dimethylamino-2,3,6-trideoxy-4-keto-D-glucose; dTDP-3-N,N-dimethylamino-4-oxo-2,3,6-trideoxy-L-allose; dTDP-4-hydroxyamino-4,6-dideoxy-alpha-D-glucose; dTDP-4-deoxy-4-thio-alpha-D-digitoxose; dTDP-3-O-methyl-beta-L-rhamnose; dTDP-4-oxo-alpha-D-xylose; dTDP-4-oxo-2-deoxy-alpha-D-pentos-2-ene; dTDP-4-oxo-2-deoxy-beta-L-xylose; dTDP-4-amino-2,4-dideoxy-beta-L-xylose; dTDP-4-methylamino-2,4-dideoxy-beta-L-xylose; dTDP-4-ethylamino-3-O-methyl-2,4-dideoxy-L-threo-pentopyranose; dTDP-3-methyl-4-oxo-alpha-D-ribopyranose; dTDP-madurosamine

This pathway is Polyketide sugar unit biosynthesis - Actinoplanes sp. SE50/110.
KEGG pathway ase00523
Class: Metabolism > Metabolism of terpenoids and polyketides

## Modules complete in this genome
- dTDP-L-Rha biosynthesis, Glc-1P => dTDP-L-Rha (M00793)

## Related pathways
- Novobiocin biosynthesis; Amino sugar and nucleotide sugar metabolism; Streptomycin biosynthesis; Biosynthesis of enediyne antibiotics
